One subsystem of AGORA 1.03 Actinomyces naeslundii str. Howell 279, a genome-scale metabolic model of Actinomyces naeslundii str. Howell 279: 12 reactions and 12 genes.

1. acyl-carrier protein synthase, EC 2.7.8.7
   apoprotein + CoA -> acyl carrier protein + H+ + adenosine 3,5-bismonophosphate(4-)  (cytosol)
   Genes: g.24325.CDS.2105 or g.24325.CDS.2395

2. ATP:Pantothenate 4-Phosphotransferase
   ATP + pantetheine <-> ADP + H+ + Pantetheine 4-phosphate  (cytosol)
   Genes: g.24325.CDS.1870 or g.24325.CDS.2024

3. Phosphopantetheine Adenylyltransferase (Ec 2.7.7.3)
   ATP + H+ + Pantetheine 4-phosphate -> Dephospho-CoA + Diphosphate  (cytosol)
   Genes: g.24325.CDS.2040

4. Dephospho Coenzyme A Kinase, EC 2.7.1.24
   ATP + Dephospho-CoA -> ADP + CoA + H+  (cytosol)
   Genes: g.24325.CDS.4

5. 2 dehydropantoate formaldehyde lyase 3 methyl 2 oxobutanoate forming
   2-Dehydropantoate <-> 3-methyl-2-oxobutanoate + formaldehyde  (cytosol)
   Genes: g.24325.CDS.1792

6. 3-methyl-2-oxobutanoate hydroxymethyltransferase, EC 2.1.2.11
   3-methyl-2-oxobutanoate + H2O + 5,10-Methylenetetrahydrofolate -> 2-Dehydropantoate + 5,6,7,8-Tetrahydrofolate  (cytosol)
   Genes: g.24325.CDS.1453 or g.24325.CDS.1792

7. 2 dehydropantoate 2 reductase
   2-Dehydropantoate + H+ + NADPH <-> NADP+ + (R)-Pantoate  (cytosol)
   Genes: g.24325.CDS.2525 or g.24325.CDS.153 or g.24325.CDS.153

8. pantothenate synthase, EC 6.3.2.1
   beta-alanine + ATP + (R)-Pantoate -> AMP + H+ + (R)-Pantothenate + Diphosphate  (cytosol)
   Genes: g.24325.CDS.844

9. Pantothenate Kinase, EC 2.7.1.33
   ATP + (R)-Pantothenate -> D-4-Phosphopantothenate + ADP + H+  (cytosol)
   Genes: (g.24325.CDS.1870 or g.24325.CDS.2024) or (g.24325.CDS.1870 or g.24325.CDS.2024)

10. Phosphopantothenate-Cysteine Ligase, EC 6.3.2, 6.3.2.5
   D-4-Phosphopantothenate + ATP + L-cysteine -> N-((R)-4-Phosphopantothenoyl)-L-cysteine + AMP + H+ + Diphosphate  (cytosol)
   Genes: g.24325.CDS.1617

11. Phosphopantothenoylcysteine Decarboxylase, EC 4.1.1.36
   N-((R)-4-Phosphopantothenoyl)-L-cysteine + H+ -> CO2 + Pantetheine 4-phosphate  (cytosol)
   Genes: g.24325.CDS.1617 and g.24325.CDS.1617

12. (R)-4-Phosphopantothenate:L-Cysteine Ligase Ec:6.3.2.5
   D-4-Phosphopantothenate + CTP + L-cysteine -> N-((R)-4-Phosphopantothenoyl)-L-cysteine + CMP + H+ + Diphosphate  (cytosol)
   Genes: g.24325.CDS.1617

Subsystem: CoA synthesis